# De Novo Triacylglycerol Biosynthesis TG(18:1(9Z)/22:6(4Z,7Z,10Z,13Z,16Z,19Z)/20:3(5Z,8Z,11Z)) (PW137741)

Organism: Mus musculus
Category: Metabolic
Propagated by homology from PW023426

## Description
A triglyceride (TG, triacylglycerol, TAG, or triacylglyceride) is an ester derived from glycerol and three fatty acids. Triglycerides are the main constituents of body fat in humans and other animals, as well as vegetable fat. They are also present in the blood to enable the bidirectional transference of adipose fat and blood glucose from the liver, and are a major component of human skin oils. (Wikipedia) De novo biosynthesis of triglycerides is also known as the phosphatidic acid pathway, and it is mainly associated with the liver and adipose tissue. All membrane-localized enzymes are coloured dark green in the image. First, dihydroxyacetone phosphate (or glycerone phosphate) from glycolysis is used by the cytosolic enzyme glycerol-3-phosphate dehydrogenase [NAD(+)] to synthesize sn-glycerol 3-phosphate. Second, the mitochondrial outer membrane enzyme glycerol-3-phosphate acyltransferase esterifies an acyl-group to the sn-1 position of sn-glycerol 3-phosphate to form 1-acyl-sn-glycerol 3-phosphate (lysophosphatidic acid or LPA). The next three steps are localized to the endoplasmic reticulum membrane. The enzyme 1-acyl-sn-glycerol-3-phosphate acyltransferase converts LPA into phosphatidic acid (1,2-diacyl-sn-glycerol 3-phosphate) by esterifying an acyl-group to the sn-2 position of the glycerol backbone. Next, magnesium-dependent phosphatidate phosphatase catalyzes the conversion of phosphatidic acid into diacylglycerol. Last, the enzyme diacylglycerol O-acyltransferase synthesizes triacylglycerol from diacylglycerol and a fatty acyl-CoA.

## Reactions among these elements
1. Dihydroxyacetone phosphate + NADH => Glycerol 3-phosphate + NAD; enzyme: Glycerol-3-phosphate dehydrogenase [NAD(+)], cytoplasmic (Gpd1)
2. Oleoyl-CoA + Glycerol 3-phosphate => Coenzyme A + LysoPA(18:1(9Z)/0:0); enzyme: Glycerol-3-phosphate acyltransferase (Gpam), glycerol-3-phosphate acyltransferase
3. LysoPA(18:1(9Z)/0:0) + Docosahexaenoyl-CoA => Coenzyme A + PA(18:1(9Z)/22:6(4Z,7Z,10Z,13Z,16Z,19Z)); enzyme: 1-Acyl-sn-glycerol-3-phosphate acyltransferase (Agpat2)
4. PA(18:1(9Z)/22:6(4Z,7Z,10Z,13Z,16Z,19Z)) + Water => DG(18:1(9Z)/22:6(4Z,7Z,10Z,13Z,16Z,19Z)/0:0) + Phosphate; enzyme: Phosphatidate phosphatase (Lpin1)
5. DG(18:1(9Z)/22:6(4Z,7Z,10Z,13Z,16Z,19Z)/0:0) + Meadoyl-CoA => TG(18:1(9Z)/22:6(4Z,7Z,10Z,13Z,16Z,19Z)/20:3(5Z,8Z,11Z)) + Coenzyme A; enzyme: Diacylglycerol O-acyltransferase

## Proteins
Glycerol-3-phosphate dehydrogenase [NAD(+)], cytoplasmic (Gpd1, P13707); Glycerol-3-phosphate dehydrogenase [NAD(+)], cytoplasmic (Gpd1, Q5DTS5); Glycerol-3-phosphate acyltransferase; 1-acyl-sn-glycerol-3-phosphate acyltransferase

## Genes in the diagram
Gpam, Agpat1, Lpin1, Dgat1

## Metabolites
Coenzyme A; DG(18:1(9Z)/22:6(4Z,7Z,10Z,13Z,16Z,19Z)/0:0); Dihydroxyacetone phosphate; Docosahexaenoyl-CoA; Glycerol 3-phosphate; Hydrogen Ion; LysoPA(18:1(9Z)/0:0); Meadoyl-CoA; NAD; NADH; Oleoyl-CoA; PA(18:1(9Z)/22:6(4Z,7Z,10Z,13Z,16Z,19Z)); Phosphate; TG(18:1(9Z)/22:6(4Z,7Z,10Z,13Z,16Z,19Z)/20:3(5Z,8Z,11Z)); Water